E_coli_IAI1 (behzadk/ParaGEM): Aromatic Compound degradation
Organism: an organism or community that the file does not name
3 reactions and 4 genes.
The model file names no subsystems; reactions are grouped by the subsystem or pathway that their identifiers have in BiGG, VMH, KEGG or MetaCyc, so a group may be only a fragment of its pathway.

- 4 H+ + Succinyl-CoA + Benzoate <-> Succinate + Benzoyl-CoA in the cytosol. Succinyl:benzoate CoA transferase, encoded by CAQ99537_1.
- 4-Hydroxybenzoate + Succinyl-CoA <-> Succinate + 4 hydroxybenoyl CoA in the cytosol. Succinyl:4-hydroxybenzoate CoA transferase, encoded by CAQ99537_1.
- 6 H+ + 4 hydroxybenoyl CoA + Ferredoxin (reduced form 4:2) -> H2O + Benzoyl-CoA + Ferredoxin (oxidized form 4:2) in the cytosol. 4-hydroxybenzoylCoA reducatse, encoded by CAQ97160_1 and CAQ97161_1 and CAQ99816_1.

Genes: CAQ97160_1, CAQ97161_1, CAQ99816_1, CAQ99537_1